Model Exported from COBRA Toolbox (emilpaulitz/PCM): MetaCyc:L-Ndelta-acetylornithine biosynthesis
Organism: an organism or community that the file does not name
6 reactions and 1 gene.

reaction | equation | compartment | EC | gene rule | PMID
R00551: L-arginine amidinohydrolase | H2O, water + L-Arginine + 0.00931979 prot_Q9ZPF5 => L-Ornithine + Urea | chloroplast | 3.5.3.1 | At4g08870 | -
R00551_REV: L-arginine amidinohydrolase (reversible) | L-Ornithine + Urea + 0.00931979 prot_Q9ZPF5 => H2O, water + L-Arginine | chloroplast | 3.5.3.1 | At4g08870 | -
R03314_REV: (spontaneous) (reversible) | H2O, water + H+, proton + (S)-1-pyrroline-5-carboxylate => L-glutamic | chloroplast | - | - | -
R00667_REV: L-ornithine:2-oxo-acid aminotransferase (reversible) | Glutamate + L-glutamic + 0.448643 prot_standard => alpha-Ketoglutarate, 2-Oxoglutarate + L-Ornithine + H+, proton | chloroplast | 2.6.1.13 | - | -
R00667: L-ornithine:2-oxo-acid aminotransferase | alpha-Ketoglutarate, 2-Oxoglutarate + L-Ornithine + H+, proton + 0.448643 prot_standard => Glutamate + L-glutamic | chloroplast | 2.6.1.13 | - | -
R03314: (spontaneous) | L-glutamic => H2O, water + H+, proton + (S)-1-pyrroline-5-carboxylate | chloroplast | - | - | -